AGORA2 Streptococcus agalactiae GB00092: Vitamin A metabolism
Organism: Streptococcus agalactiae GB00092
4 reactions and 7 genes.

- Nicotinamide adenine dinucleotide + All-trans-Retinol <-> proton + Nicotinamide adenine dinucleotide - reduced + All-trans-Retinal in the cytosol. Retinol Dehydrogenase (All-Trans) (EC 1.1.1.1, 1.1.1.105), encoded by SAG0309_RS112555 or QOR44_RS07990 [WP_001200719.1] or SAG0309_RS118485 or SAG0309_RS112560.
- All-trans-Retinol <-> 11-cis-retinol in the cytosol. Retinol Isomerase (11-Cis) (EC 5.2.1.7), encoded by tpiA [WP_000087883.1].
- Palmitoyl-CoA (n-C16:0CoA) + 11-cis-retinol <-> 11-Cis-Retinyl-Palmitate + Coenzyme A in the cytosol. Long-Chain-Alcohol O-Fatty-Acyltransferase (EC 2.3.1.75, 2.3.1.76, 2.3.1.135), encoded by WP_032457461.1 or SAG0309_RS121925.
- Acyl coenzyme A + All-trans-Retinol <-> Retinyl Ester + Coenzyme A + proton in the cytosol. Acyl-CoA:retinol O-acyltransferase, encoded by WP_032457461.1 or SAG0309_RS121925.

Genes: WP_032457461.1, SAG0309_RS121925, SAG0309_RS112555, QOR44_RS07990, SAG0309_RS118485, SAG0309_RS112560, tpiA